Biosynthesis of amino acids - Lactobacillus helveticus H10
KEGG pathway lhl01230
Organism: Lactobacillus helveticus H10 (Prokaryotes > Bacteria > Bacilli > Lactobacillus)
Genes are placed on KEGG's reference pathway by orthology. The organism may not use every step.
Class: Pathway map

This map presents a modular architecture of the biosynthesis pathways of twenty amino acids, which may be viewed as consisting of the core part and its extensions. The core part is the KEGG module for conversion of three-carbon compounds from glyceraldehyde-3P to pyruvate, together with the pathways around serine and glycine. This KEGG module is the most conserved one in the KEGG MODULE database and is found in almost all the completely sequenced genomes. The extensions are the pathways containing the reaction modules RM001, RM033, RM032, and RM002 for biosynthesis of branched-chain amino acids (left) and basic amino acids (bottom), and the pathways for biosynthesis of histidine and aromatic amino acids (top right). It is interesting to note that the so-called essential amino acids that cannot be synthesized in human and other organisms generally appear in these extensions. Furthermore, the bottom extension of basic amino acids appears to be most divergent containing multiple pathways for lysine biosynthesis and multiple gene sets for arginine biosynthesis.

Lysine biosynthesis, acetyl-DAP pathway, aspartate => lysine (module M00525, complete in this genome):
Step 1: L-Aspartate => 4-Phospho-L-aspartate. ATP + L-Aspartate <=> ADP + 4-Phospho-L-aspartate (R00480, EC 2.7.2.4). Catalysed by aspartate kinase: lysC2 (LBHH_0848), LBHH_1255.
Step 2: 4-Phospho-L-aspartate => L-Aspartate 4-semialdehyde. L-Aspartate 4-semialdehyde + Orthophosphate + NADP+ <=> 4-Phospho-L-aspartate + NADPH + H+ (R02291, EC 1.2.1.11). Catalysed by aspartate-semialdehyde dehydrogenase: LBHH_1248.
Step 3: L-Aspartate 4-semialdehyde => (2S,4S)-4-Hydroxy-2,3,4,5-tetrahydrodipicolinate. L-Aspartate 4-semialdehyde + Pyruvate <=> (2S,4S)-4-Hydroxy-2,3,4,5-tetrahydrodipicolinate + H2O (R10147, EC 4.3.3.7). Catalysed by 4-hydroxy-tetrahydrodipicolinate synthase: LBHH_1251.
Step 4: (2S,4S)-4-Hydroxy-2,3,4,5-tetrahydrodipicolinate => 2,3,4,5-Tetrahydrodipicolinate. 2,3,4,5-Tetrahydrodipicolinate + NAD+ + H2O <=> (2S,4S)-4-Hydroxy-2,3,4,5-tetrahydrodipicolinate + NADH + H+ (R04198, EC 1.17.1.8). Catalysed by 4-hydroxy-tetrahydrodipicolinate reductase: LBHH_1250. Alternatively: 2,3,4,5-Tetrahydrodipicolinate + NADP+ + H2O <=> (2S,4S)-4-Hydroxy-2,3,4,5-tetrahydrodipicolinate + NADPH + H+ (R04199, EC 1.17.1.8). Catalysed by 4-hydroxy-tetrahydrodipicolinate reductase: LBHH_1250.
Step 5: 2,3,4,5-Tetrahydrodipicolinate => N-Acetyl-L-2-amino-6-oxopimelate. 2,3,4,5-Tetrahydrodipicolinate + Acetyl-CoA + H2O <=> N-Acetyl-L-2-amino-6-oxopimelate + CoA (R04364, EC 2.3.1.89). Catalysed by tetrahydrodipicolinate N-acetyltransferase: LBHH_1253.
Step 6: N-Acetyl-L-2-amino-6-oxopimelate => N6-Acetyl-LL-2,6-diaminoheptanedioate. N6-Acetyl-LL-2,6-diaminoheptanedioate + 2-Oxoglutarate <=> N-Acetyl-L-2-amino-6-oxopimelate + L-Glutamate (R04467, EC 2.6.1.-). Catalysed by aminotransferase: LBHH_1171.
Step 7: N6-Acetyl-LL-2,6-diaminoheptanedioate => LL-2,6-Diaminoheptanedioate. N6-Acetyl-LL-2,6-diaminoheptanedioate + H2O <=> Acetate + LL-2,6-Diaminoheptanedioate (R02733, EC 3.5.1.47). Catalysed by N-acetyldiaminopimelate deacetylase: LBHH_1252.
Step 8: LL-2,6-Diaminoheptanedioate <=> meso-2,6-Diaminoheptanedioate (R02735, EC 5.1.1.7). Catalysed by diaminopimelate epimerase: dapF (LBHH_1256).
Step 9: meso-2,6-Diaminoheptanedioate => L-Lysine. meso-2,6-Diaminoheptanedioate <=> L-Lysine + CO2 (R00451, EC 4.1.1.20). Catalysed by diaminopimelate decarboxylase: LBHH_1254.

Glycolysis, core module involving three-carbon compounds (module M00002, complete in this genome):
Step 1: Glycerone phosphate <=> D-Glyceraldehyde 3-phosphate. D-Glyceraldehyde 3-phosphate <=> Glycerone phosphate (R01015, EC 5.3.1.1). Catalysed by triosephosphate isomerase (TIM): tpiA (LBHH_1415).
Step 2: D-Glyceraldehyde 3-phosphate <=> 3-Phospho-D-glyceroyl phosphate. D-Glyceraldehyde 3-phosphate + Orthophosphate + NAD+ <=> 3-Phospho-D-glyceroyl phosphate + NADH + H+ (R01061, EC 1.2.1.12). Catalysed by glyceraldehyde 3-phosphate dehydrogenase (phosphorylating): LBHH_1417.
Step 3: 3-Phospho-D-glyceroyl phosphate <=> 3-Phospho-D-glycerate. ATP + 3-Phospho-D-glycerate <=> ADP + 3-Phospho-D-glyceroyl phosphate (R01512, EC 2.7.2.3). Catalysed by phosphoglycerate kinase: pgk (LBHH_1416).
Step 4: 3-Phospho-D-glycerate <=> 2-Phospho-D-glycerate. 2-Phospho-D-glycerate <=> 3-Phospho-D-glycerate (R01518, EC 5.4.2.11). Catalysed by 2,3-bisphosphoglycerate-dependent phosphoglycerate mutase: gpmA (LBHH_0190), LBHH_0318, LBHH_1080.
Step 5: 2-Phospho-D-glycerate <=> Phosphoenolpyruvate. 2-Phospho-D-glycerate <=> Phosphoenolpyruvate + H2O (R00658, EC 4.2.1.11). Catalysed by enolase 1/2/3: eno (LBHH_0044), eno (LBHH_1223).
Step 6: Phosphoenolpyruvate => Pyruvate. ATP + Pyruvate <=> ADP + Phosphoenolpyruvate (R00200, EC 2.7.1.40). Catalysed by pyruvate kinase: LBHH_1152.

Threonine biosynthesis, aspartate => homoserine => threonine (module M00018, complete in this genome):
Step 1: L-Aspartate => 4-Phospho-L-aspartate. Reaction R00480 (lysC2, LBHH_1255), as in step 1 of module M00525.
Step 2: 4-Phospho-L-aspartate => L-Aspartate 4-semialdehyde. Reaction R02291 (LBHH_1248), as in step 2 of module M00525.
Step 3: L-Aspartate 4-semialdehyde => L-Homoserine. L-Homoserine + NAD+ <=> L-Aspartate 4-semialdehyde + NADH + H+ (R01773, EC 1.1.1.3). Catalysed by homoserine dehydrogenase: LBHH_0850. Alternatively: L-Homoserine + NADP+ <=> L-Aspartate 4-semialdehyde + NADPH + H+ (R01775, EC 1.1.1.3). Catalysed by homoserine dehydrogenase: LBHH_0850.
Step 4: L-Homoserine => O-Phospho-L-homoserine. ATP + L-Homoserine <=> ADP + O-Phospho-L-homoserine (R01771, EC 2.7.1.39). Catalysed by homoserine kinase: thrB (LBHH_0852).
Step 5: O-Phospho-L-homoserine => L-Threonine. O-Phospho-L-homoserine + H2O <=> L-Threonine + Orthophosphate (R01466, EC 4.2.3.1). Catalysed by threonine synthase: thrC (LBHH_0849).

Cysteine biosynthesis, serine => cysteine (module M00021, complete in this genome):
Step 1: L-Serine => O-Acetyl-L-serine. L-Serine + Acetyl-CoA <=> O-Acetyl-L-serine + CoA (R00586, EC 2.3.1.30). Catalysed by serine O-acetyltransferase: LBHH_0832.
Step 2: O-Acetyl-L-serine + Hydrogen sulfide => L-Cysteine. O-Acetyl-L-serine + Hydrogen sulfide <=> L-Cysteine + Acetate (R00897, EC 2.5.1.47). Catalysed by cysteine synthase: LBHH_0831.

Methionine biosynthesis, aspartate => homoserine => methionine (module M00017, partly present):
Step 1: L-Aspartate => 4-Phospho-L-aspartate. Reaction R00480 (lysC2, LBHH_1255), as in step 1 of module M00525.
Step 2: 4-Phospho-L-aspartate => L-Aspartate 4-semialdehyde. Reaction R02291 (LBHH_1248), as in step 2 of module M00525.
Step 3: L-Aspartate 4-semialdehyde => L-Homoserine. Reaction R01773 (LBHH_0850), as in step 3 of module M00018. Alternatively: Reaction R01775 (LBHH_0850), as in step 3 of module M00018.
Step 4: L-Homoserine => O-Succinyl-L-homoserine. Reaction R01777. No gene is listed for this step.
Step 5: O-Succinyl-L-homoserine => L-Cystathionine. Reaction R03260. No gene is listed for this step.
Step 6: From the product of step 3: L-Homoserine => O-Phospho-L-homoserine. Reaction R01771 (thrB), as in step 4 of module M00018.
Step 7: O-Phospho-L-homoserine => L-Cystathionine. Reaction R13363. No gene is listed for this step.
Step 8: L-Cystathionine => L-Homocysteine. L-Cystathionine + H2O <=> L-Homocysteine + Ammonia + Pyruvate (R01286, EC 4.4.1.13). Catalysed by cysteine-S-conjugate beta-lyase: LBHH_0986, LBHH_1377.
Step 9: L-Homocysteine => L-Methionine. 5-Methyltetrahydropteroyltri-L-glutamate + L-Homocysteine <=> Tetrahydropteroyltri-L-glutamate + L-Methionine (R04405, EC 2.1.1.14). Catalysed by 5-methyltetrahydropteroyltriglutamate--homocysteine methyltransferase: LBHH_1888.

Cysteine biosynthesis, methionine => cysteine (module M00609, partly present):
Step 1: L-Methionine => S-Adenosyl-L-methionine. Orthophosphate + Diphosphate + S-Adenosyl-L-methionine <=> ATP + L-Methionine + H2O (R00177, EC 2.5.1.6). Catalysed by S-adenosylmethionine synthetase: LBHH_0430.
Step 2: S-Adenosyl-L-methionine => S-Adenosyl-L-homocysteine. Reaction R10404. No gene is listed for this step.
Step 3: S-Adenosyl-L-homocysteine => S-Ribosyl-L-homocysteine. S-Adenosyl-L-homocysteine + H2O <=> S-Ribosyl-L-homocysteine + Adenine (R00194, EC 3.2.2.9). Catalysed by adenosylhomocysteine nucleosidase: LBHH_1285.
Step 4: S-Ribosyl-L-homocysteine => L-Homocysteine. S-Ribosyl-L-homocysteine <=> (S)-4,5-Dihydroxypentane-2,3-dione + L-Homocysteine (R01291, EC 4.4.1.21). Catalysed by S-ribosylhomocysteine lyase: luxS (LBHH_0647), LBHH_1887.
Step 5: L-Homocysteine => L-Cystathionine. Reaction R10305. No gene is listed for this step.
Step 6: L-Cystathionine => L-Cysteine. Reaction R01001. No gene is listed for this step.

Formaldehyde assimilation, ribulose monophosphate pathway (module M00345, partly present):
Step 1: D-Ribulose 5-phosphate + Formaldehyde <=> D-arabino-Hex-3-ulose 6-phosphate. Reaction R05338. No gene is listed for this step.
Step 2: D-arabino-Hex-3-ulose 6-phosphate <=> D-Fructose 6-phosphate. Reaction R05339. No gene is listed for this step.
Step 3: D-Fructose 6-phosphate <=> D-Fructose 1,6-bisphosphate. ATP + D-Fructose 6-phosphate <=> ADP + D-Fructose 1,6-bisphosphate (R00756, EC 2.7.1.11). Catalysed by 6-phosphofructokinase 1: LBHH_1153.
Step 4: D-Fructose 1,6-bisphosphate <=> D-Glyceraldehyde 3-phosphate. D-Fructose 1,6-bisphosphate <=> Glycerone phosphate + D-Glyceraldehyde 3-phosphate (R01068, EC 4.1.2.13). Catalysed by fructose-bisphosphate aldolase, class II: LBHH_0480.

Further reactions:
3-Methyl-2-oxobutanoic acid <=> L-Valine. L-Valine + 2-Oxoglutarate <=> 3-Methyl-2-oxobutanoic acid + L-Glutamate (R01214, EC 2.6.1.42). Catalysed by branched-chain amino acid aminotransferase: LBHH_0742.
(S)-3-Methyl-2-oxopentanoic acid <=> L-Isoleucine. L-Isoleucine + 2-Oxoglutarate <=> (S)-3-Methyl-2-oxopentanoic acid + L-Glutamate (R02199, EC 2.6.1.42). Catalysed by branched-chain amino acid aminotransferase: LBHH_0742.
D-Xylulose 5-phosphate <=> D-Ribulose 5-phosphate. D-Ribulose 5-phosphate <=> D-Xylulose 5-phosphate (R01529, EC 5.1.3.1). Catalysed by ribulose-phosphate 3-epimerase: LBHH_0765.
D-Ribulose 5-phosphate <=> D-Ribose 5-phosphate. D-Ribose 5-phosphate <=> D-Ribulose 5-phosphate (R01056, EC 5.3.1.6). Catalysed by ribose 5-phosphate isomerase A: LBHH_1530.
D-Ribose 5-phosphate => 5-Phospho-alpha-D-ribose 1-diphosphate. ATP + D-Ribose 5-phosphate <=> AMP + 5-Phospho-alpha-D-ribose 1-diphosphate (R01049, EC 2.7.6.1). Catalysed by ribose-phosphate pyrophosphokinase: LBHH_0140, LBHH_0221.
L-Aspartate => L-Alanine. L-Aspartate <=> L-Alanine + CO2 (R00397, EC 4.1.1.12). Catalysed by aspartate 4-decarboxylase: LBHH_1710.
L-Aspartate => L-Asparagine. ATP + L-Aspartate + Ammonia <=> AMP + Diphosphate + L-Asparagine (R00483, EC 6.3.1.1). Catalysed by aspartate--ammonia ligase: LBHH_1959.
L-Aspartate => L-Asparagine. ATP + L-Aspartate + L-Glutamine + H2O <=> AMP + Diphosphate + L-Asparagine + L-Glutamate (R00578, EC 6.3.5.4). Catalysed by asparagine synthase (glutamine-hydrolysing): LBHH_0165.
L-Glutamate => L-Glutamine. ATP + L-Glutamate + Ammonia <=> ADP + Orthophosphate + L-Glutamine (R00253, EC 6.3.1.2). Catalysed by glutamine synthetase: LBHH_0612.
Glycine <=> L-Serine. 5,10-Methylenetetrahydrofolate + Glycine + H2O <=> Tetrahydrofolate + L-Serine (R00945, EC 2.1.2.1). Catalysed by glycine hydroxymethyltransferase: glyA (LBHH_0240).
L-Serine => Pyruvate. L-Serine <=> Pyruvate + Ammonia (R00220, EC 4.3.1.17). Catalysed by L-serine dehydratase: LBHH_0674, LBHH_0675, sdhA (LBHH_0682).
O-Phospho-L-serine => L-Cysteine. O-Phospho-L-serine + Hydrogen sulfide <=> L-Cysteine + Orthophosphate (R07274, EC 2.5.1.47). Catalysed by cysteine synthase: LBHH_0831.
L-Leucine <=> 4-Methyl-2-oxopentanoate. L-Leucine + 2-Oxoglutarate <=> 4-Methyl-2-oxopentanoate + L-Glutamate (R01090, EC 2.6.1.42). Catalysed by branched-chain amino acid aminotransferase: LBHH_0742.

Modules complete in this genome:
Cysteine biosynthesis, serine => cysteine (M00021)
Glycolysis, core module involving three-carbon compounds (M00002)
PRPP biosynthesis, ribose-5P => PRPP (M00005)
Lysine biosynthesis, acetyl-DAP pathway, aspartate => lysine (M00525)
Threonine biosynthesis, aspartate => homoserine => threonine (M00018)
